One subsystem of blankName (saracardoso/Metabolic_Models), a genome-scale metabolic model of Homo sapiens: 572 reactions and 55 genes (part 3 of 4).

reaction | equation | compartment | EC | gene rule | PMID
4HMDGLUCitr | 4-OH-midazolam-glucuronide [endoplasmic reticulum] => 4-OH-midazolam-glucuronide [cytosol] | several | - | - | - Closed in the default model.
oxidation of midazolam to 4-OH-midazolam in hepatocytes | H+ + NADPH + O2 + Midazolam => H2O + NADP+ + 4-OH-midazolam | endoplasmic reticulum | 1.14.13.-, 1.14.14.1 | CYP3A5 or CYP3A4 | 8689807, 3196361, 8185679, 18256203, 17635335 Closed in the default model.
4OHMDZitr | 4-OH-midazolam [endoplasmic reticulum] => 4-OH-midazolam [cytosol] | several | - | - | - Closed in the default model.
efflux of 4-OH-midazolam into hepatic vein | 4-OH-midazolam [cytosol] => 4-OH-midazolam [extracellular] | several | - | - | 18256203, 7199324 Closed in the default model.
oxidation of triol metabolite to 3-keto-5,6,-dihydroxy-pravastatin in hepatocytes | H+ + NADPH + O2 + triol metabolite of pravastatin => 2 H2O + NADP+ + 3-keto-5,6,-dihydroxy-pravastatin | endoplasmic reticulum | 1.14.13.- | CYP3A4 | 9929499, 1680649, 9804052, 11192474 Closed in the default model.
56DHPVSitr | 3-keto-5,6,-dihydroxy-pravastatin [endoplasmic reticulum] => 3-keto-5,6,-dihydroxy-pravastatin [cytosol] | several | - | - | - Closed in the default model.
efflux of 3-keto-5,6,-dihydroxy-pravastatin into bile | ATP [cytosol] + H2O [cytosol] + 3-keto-5,6,-dihydroxy-pravastatin [cytosol] => ADP [cytosol] + H+ [cytosol] + Pi [cytosol] + 3-keto-5,6,-dihydroxy-pravastatin [extracellular] | several | - | ABCC2 or ABCB11 or ABCG2 | 16714062, 17177112 Closed in the default model.
exit of 3-keto-5,6,-dihydroxy-pravastatin into hepatic vein | 3-keto-5,6,-dihydroxy-pravastatin [cytosol] => 3-keto-5,6,-dihydroxy-pravastatin [extracellular] | several | - | - | 1680649, 11192473, 9804052, 16714062, 18563955 Closed in the default model.
glucuronidation of 5-hydroxy-fluvastatin | UDP-glucuronate + 5-hydroxy-fluvastatin => H+ + UDP + 5-hydroxy-fluvastatin-glucuronide | endoplasmic reticulum | - | - | 8104114 Closed in the default model.
oxidation of fluvastatin to 5-hydroxy-fluvastatin in hepatocytes | H+ + NADPH + O2 + fluvastatin => H2O + NADP+ + 5-hydroxy-fluvastatin | endoplasmic reticulum | 1.14.13.-, 1.14.14.1 | CYP2D6 or CYP2C9 or CYP2C8 or CYP3A4 | 10064574, 11368292, 8104114, 9804052 Closed in the default model.
glucuronidation of 6-hydroxy-fluvastatin | UDP-glucuronate + 5-hydroxy-fluvastatin => H+ + UDP + 6-hydroxy-fluvastatin-glucuronide | endoplasmic reticulum | - | - | 8104114 Closed in the default model.
5OHFVSitr | 5-hydroxy-fluvastatin [endoplasmic reticulum] => 5-hydroxy-fluvastatin [cytosol] | several | - | - | - Closed in the default model.
efflux of 5-hydroxy-fluvastatin into bile for excretion into faeces | ATP [cytosol] + H2O [cytosol] + 5-hydroxy-fluvastatin [cytosol] => ADP [cytosol] + H+ [cytosol] + Pi [cytosol] + 5-hydroxy-fluvastatin [extracellular] | several | - | - | - Closed in the default model.
excretion of 6-alpha-OH-gliclazide into bile | ATP [cytosol] + H2O [cytosol] + 6-alpha-OH-gliclazide [cytosol] => ADP [cytosol] + H+ [cytosol] + Pi [cytosol] + 6-alpha-OH-gliclazide [extracellular] | several | - | - | 1794262 Closed in the default model.
oxidation of gliclazide to 6-alpha-OH-gliclazide in hepatocytes | H+ + NADPH + O2 + Gliclazide => H2O + NADP+ + 6-alpha-OH-gliclazide | endoplasmic reticulum | - | - | 18204476, 1794262, 17517049, 8825191, 3984386 Closed in the default model.
6AHGLZitr | 6-alpha-OH-gliclazide [endoplasmic reticulum] => 6-alpha-OH-gliclazide [cytosol] | several | - | - | - Closed in the default model.
excretion of 6-alpha-OH-gliclazide into hepatic vein | 6-alpha-OH-gliclazide [cytosol] => 6-alpha-OH-gliclazide [extracellular] | several | - | - | 8825191 Closed in the default model.
excretion of 6-beta-OH-gliclazide into bile | ATP [cytosol] + H2O [cytosol] + 6-beta-OH-gliclazide [cytosol] => ADP [cytosol] + H+ [cytosol] + Pi [cytosol] + 6-beta-OH-gliclazide [extracellular] | several | - | - | 1794262 Closed in the default model.
excretion of 6-beta-OH-gliclazide-glucuronide into bile | ATP [cytosol] + H2O [cytosol] + 6-beta-OH-gliclazide-glucuronide [cytosol] => ADP [cytosol] + H+ [cytosol] + Pi [cytosol] + 6-beta-OH-gliclazide-glucuronide [extracellular] | several | - | - | 1794262 Closed in the default model.
glucuronidation of 6-beta-OH-gliclazide-glucuronide in hepatocytes | UDP-glucuronate + 6-beta-OH-gliclazide => H+ + UDP + 6-beta-OH-gliclazide-glucuronide | endoplasmic reticulum | - | - | 3984386 Closed in the default model.
6BHGLZGLCitr | 6-beta-OH-gliclazide-glucuronide [endoplasmic reticulum] => 6-beta-OH-gliclazide-glucuronide [cytosol] | several | - | - | - Closed in the default model.
excretion of 6-beta-OH-gliclazide-glucuronide into hepatic vein | 6-beta-OH-gliclazide-glucuronide [cytosol] => 6-beta-OH-gliclazide-glucuronide [extracellular] | several | - | - | 8825191 Closed in the default model.
oxidation of gliclazide to 6-beta-OH-gliclazide in hepatocytes | H+ + NADPH + O2 + Gliclazide => H2O + NADP+ + 6-beta-OH-gliclazide | endoplasmic reticulum | 1.14.13.-, 1.14.14.1 | CYP2D6 or CYP2C9 or CYP2C8 or CYP2C19 | 18204476, 1794262, 17517049, 8825191, 3984386 Closed in the default model.
6BHGLZitr | 6-beta-OH-gliclazide [endoplasmic reticulum] => 6-beta-OH-gliclazide [cytosol] | several | - | - | - Closed in the default model.
excretion of 6-beta-OH-gliclazide into hepatic vein | 6-beta-OH-gliclazide [cytosol] => 6-beta-OH-gliclazide [extracellular] | several | - | - | 8825191 Closed in the default model.
oxidation of 6-exomethylene simvastatin to 6-beta-hydroxy carboxy simvastatin lactone form | NADPH + 2 O2 + 6'-exomethylene-simvastatin-lactone form => H2O2 + NADP+ + 6'-beta-carboxy-simvastatin-lactone form | endoplasmic reticulum | 1.14.13.-, 1.14.14.1 | CYP2D6 or CYP3A5 or CYP2C8 or CYP3A4 | 9321523, 9804052, 1976071, 1971563, 15998357, 9217719, 16388406 Closed in the default model.
efflux of 6-epipravastatin into bile | ATP [cytosol] + H2O [cytosol] + 6-epipravastatin [cytosol] => ADP [cytosol] + H+ [cytosol] + Pi [cytosol] + 6-epipravastatin [extracellular] | several | - | ABCC2 or ABCB11 or ABCG2 | 16714062, 17177112 Closed in the default model.
uptake of 6-epi-pravastatin by hepatocytes | HCO3- [cytosol] + 6-epipravastatin [extracellular] => HCO3- [extracellular] + 6-epipravastatin [cytosol] | several | - | SLCO1B1 or SLCO2B1 | 17177112 Closed in the default model.
6-epi-pravastatin exit into portal blood | 6-epipravastatin [cytosol] => 6-epipravastatin [extracellular] | several | - | - | 11192473 Closed in the default model.
isomerization of pravastatin to 6-epi-pravastatin in hepatocytes | pravastatin => 6-epipravastatin | cytosol | - | - | 9929499, 1680649, 11192473, 9804052 Closed in the default model.
oxidation of 6-exomethylene simvastatin to 6-beta-hydroxy methyl simvastatin | H+ + H2O + NADPH + O2 + 6'-exomethylene-simvastatin-lactone form => H2O2 + NADP+ + 6'-beta-hydroxy-methyl-simvastatin-lactone form | endoplasmic reticulum | 1.14.13.-, 1.14.14.1 | CYP2D6 or CYP3A5 or CYP2C8 or CYP3A4 | 9321523, 9804052, 1976071, 1971563, 15998357, 9217719, 16388406 Closed in the default model.
conversion of 6-beta-hydroxy simvastatin lactone to acid form | H2O + 6'-beta-hydroxy simvastatin lactone => H+ + 6'-beta-hydroxy simvastatin acid | cytosol | 3.1.1.2 | PON3 | 1976071, 9321523 Closed in the default model.
efflux of 6-beta-hydroxy simvastatin acid into bile | ATP [cytosol] + H2O [cytosol] + 6'-beta-hydroxy simvastatin acid [cytosol] => ADP [cytosol] + H+ [cytosol] + Pi [cytosol] + 6'-beta-hydroxy simvastatin acid [extracellular] | several | - | - | - Closed in the default model.
oxidation of simvastatin to 6-beta-hydroxy simvastatin | H+ + NADPH + O2 + simvastatin lactone form => H2O + NADP+ + 6'-beta-hydroxy simvastatin lactone | endoplasmic reticulum | 1.14.13.-, 1.14.14.1 | CYP2D6 or CYP3A5 or CYP2C8 or CYP3A4 | 9321523, 9804052, 1976071, 1971563, 15998357, 9217719, 16388406 Closed in the default model.
6HSMVitr | 6'-beta-hydroxy simvastatin lactone [endoplasmic reticulum] => 6'-beta-hydroxy simvastatin lactone [cytosol] | several | - | - | - Closed in the default model.
oxidation of simvastatin to 6-exomethylene lactone form | H+ + NADPH + O2 + simvastatin lactone form => 2 H2O + NADP+ + 6'-exomethylene-simvastatin-lactone form | endoplasmic reticulum | 1.14.13.-, 1.14.14.1 | CYP2D6 or CYP3A5 or CYP2C8 or CYP3A4 | 9321523, 9804052, 1976071, 1971563, 15998357, 9217719, 16388406 Closed in the default model.
oxidation of fluvastatin to 6-hydroxy-fluvastatin in hepatocytes | H+ + NADPH + O2 + fluvastatin => H2O + NADP+ + 6-hydroxy-fluvastatin | endoplasmic reticulum | 1.14.13.- | CYP2C9 | 10064574, 11368292, 8104114, 9804052 Closed in the default model.
excretion of 7-alpha-OH-gliclazide into bile | ATP [cytosol] + H2O [cytosol] + 7-alpha-OH-gliclazide [cytosol] => ADP [cytosol] + H+ [cytosol] + Pi [cytosol] + 7-alpha-OH-gliclazide [extracellular] | several | - | - | 1794262 Closed in the default model.
oxidation of gliclazide to 7-alpha-OH-gliclazide in hepatocytes | H+ + NADPH + O2 + Gliclazide => H2O + NADP+ + 7-alpha-OH-gliclazide | endoplasmic reticulum | - | - | 18204476, 1794262, 17517049, 8825191, 3984386 Closed in the default model.
7AHGLZitr | 7-alpha-OH-gliclazide [endoplasmic reticulum] => 7-alpha-OH-gliclazide [cytosol] | several | - | - | - Closed in the default model.
excretion of 7-alpha-OH-gliclazide into hepatic vein | 7-alpha-OH-gliclazide [cytosol] => 7-alpha-OH-gliclazide [extracellular] | several | - | - | 8825191 Closed in the default model.
excretion of 7-beta-OH-gliclazide into bile | ATP [cytosol] + H2O [cytosol] + 7-beta-OH-gliclazide [cytosol] => ADP [cytosol] + H+ [cytosol] + Pi [cytosol] + 7-beta-OH-gliclazide [extracellular] | several | - | - | 1794262 Closed in the default model.
excretion of 7-beta-OH-gliclazide-glucuronide into bile | ATP [cytosol] + H2O [cytosol] + 7-beta-OH-gliclazide-glucuronide [cytosol] => ADP [cytosol] + H+ [cytosol] + Pi [cytosol] + 7-beta-OH-gliclazide-glucuronide [extracellular] | several | - | - | 1794262 Closed in the default model.
glucuronidation of 7-beta-OH-gliclazide-glucuronide in hepatocytes | UDP-glucuronate + 7-beta-OH-gliclazide => H+ + UDP + 7-beta-OH-gliclazide-glucuronide | endoplasmic reticulum | - | - | 3984386 Closed in the default model.
7BHGLZGLCitr | 7-beta-OH-gliclazide-glucuronide [endoplasmic reticulum] => 7-beta-OH-gliclazide-glucuronide [cytosol] | several | - | - | - Closed in the default model.
excretion of 7-beta-OH-gliclazide-glucuronide into hepatic vein | 7-beta-OH-gliclazide-glucuronide [cytosol] => 7-beta-OH-gliclazide-glucuronide [extracellular] | several | - | - | 8825191 Closed in the default model.
oxidation of gliclazide to 7-beta-OH-gliclazide in hepatocytes | H+ + NADPH + O2 + Gliclazide => H2O + NADP+ + 7-beta-OH-gliclazide | endoplasmic reticulum | 1.14.13.-, 1.14.14.1 | CYP2C9 or CYP2C8 or CYP2C19 | 18204476, 1794262, 17517049, 8825191, 3984386 Closed in the default model.
7BHGLZitr | 7-beta-OH-gliclazide [endoplasmic reticulum] => 7-beta-OH-gliclazide [cytosol] | several | - | - | - Closed in the default model.
excretion of 7-beta-OH-gliclazide into hepatic vein | 7-beta-OH-gliclazide [cytosol] => 7-beta-OH-gliclazide [extracellular] | several | - | - | 8825191 Closed in the default model.
efflux of acetaminophen by P-gp from the enterocytes into lumen | ATP [cytosol] + H2O [cytosol] + acetaminophen/paracetamol [cytosol] => ADP [cytosol] + H+ [cytosol] + Pi [cytosol] + acetaminophen/paracetamol [extracellular] | several | 3.6.3.44 | ABCB1 | 16930294, 20955690 Closed in the default model.
uptake of acetaminophen by enterocytes | acetaminophen/paracetamol [extracellular] <=> acetaminophen/paracetamol [cytosol] | several | - | - | 8165189, 34689
ACMPitr | acetaminophen/paracetamol [cytosol] => acetaminophen/paracetamol [endoplasmic reticulum] | several | - | - | - Closed in the default model.
glucuronidation of acetaminophen in hepatocytes | UDP-glucuronate + acetaminophen/paracetamol => H+ + UDP + Acetaminophen glucuronide | endoplasmic reticulum | 2.4.1.17 | UGT1A6 or UGT1A9 or UGT1A1 | 11714888, 11215692 Closed in the default model.
ACMPGLUitr | Acetaminophen glucuronide [endoplasmic reticulum] => Acetaminophen glucuronide [cytosol] | several | - | - | - Closed in the default model.
efflux of acetaminophen-glucuronide-conjugate from enterocytes into portal blood | ATP [cytosol] + H2O [cytosol] + Acetaminophen glucuronide [cytosol] => ADP [cytosol] + H+ [cytosol] + Pi [cytosol] + Acetaminophen glucuronide [extracellular] | several | - | ABCC3 | - Closed in the default model.
uptake of acetaminophen-glucuronide-conjugate by the hepatocytes | ATP [cytosol] + H2O [cytosol] + Acetaminophen glucuronide [extracellular] => ADP [cytosol] + H+ [cytosol] + Pi [cytosol] + Acetaminophen glucuronide [cytosol] | several | - | ABCC3 | - Closed in the default model.
NAPQIhr | H+ + NADPH + O2 + acetaminophen/paracetamol => 2 H2O + NADP+ + NAPQI | endoplasmic reticulum | - | - | - Closed in the default model.
TMACMPhr | 5 H+ + 6 NADPH + O2 + SAM + NAPQI + PAPS => 5 H2O + 6 NADP+ + SAH + thiomethyl-conjugate-acetaminophen + PAP | endoplasmic reticulum | - | - | - Closed in the default model.
PAPitr | PAP [endoplasmic reticulum] => PAP [cytosol] | several | - | - | - Closed in the default model.
glucuronidation of thiomethyl-acetaminophen conjugate in hepatocytes | UDP-glucuronate + thiomethyl-conjugate-acetaminophen => H+ + UDP + glucuronide-thiomethyl-acetaminophen conjugate | endoplasmic reticulum | - | - | 1026559 Closed in the default model.
formation of thiomethyl-sulphoxide-conjugate of acetaminophen in hepatocytes | H+ + NADPH + O2 + thiomethyl-conjugate-acetaminophen => H2O + NADP+ + thiomethyl-sulphoxide-conjugate-acetaminophen | endoplasmic reticulum | - | - | 11215692 Closed in the default model.
glucuronidation of thiomethyl-sulphoxide-conjugate of acetaminophen in hepatocytes | UDP-glucuronate + thiomethyl-sulphoxide-conjugate-acetaminophen => H+ + UDP + thiomethyl-sulphoxide-acetaminophen-glucuronide | endoplasmic reticulum | - | - | 1026559 Closed in the default model.
THSACMPitr | thiomethyl-sulphoxide-conjugate-acetaminophen [endoplasmic reticulum] => thiomethyl-sulphoxide-conjugate-acetaminophen [cytosol] | several | - | - | - Closed in the default model.
TMACMPitr | thiomethyl-conjugate-acetaminophen [endoplasmic reticulum] => thiomethyl-conjugate-acetaminophen [cytosol] | several | - | - | - Closed in the default model.
uptake of acetaminophen by the hepatocytes | ATP [cytosol] + H2O [cytosol] + acetaminophen/paracetamol [extracellular] => ADP [cytosol] + H+ [cytosol] + Pi [cytosol] + acetaminophen/paracetamol [cytosol] | several | - | ABCC3 | - Closed in the default model.
uptake of acetaminophen-glutathione-conjugate into the enterocytes | acetaminophen-glutathione-conjugate [extracellular] => acetaminophen-glutathione-conjugate [cytosol] | several | - | - | 533560 Closed in the default model.
efflux of acetaminophen-glutathione-conjugate from enterocytes into portal blood | ATP [cytosol] + H2O [cytosol] + acetaminophen-glutathione-conjugate [cytosol] => ADP [cytosol] + H+ [cytosol] + Pi [cytosol] + acetaminophen-glutathione-conjugate [extracellular] | several | - | ABCC3 | - Closed in the default model.
uptake of acetaminophen-glutathione-conjugate by the hepatocytes | ATP [cytosol] + H2O [cytosol] + acetaminophen-glutathione-conjugate [extracellular] => ADP [cytosol] + H+ [cytosol] + Pi [cytosol] + acetaminophen-glutathione-conjugate [cytosol] | several | - | ABCC3 | - Closed in the default model.
ACMPGLUTitr | acetaminophen-glutathione-conjugate [cytosol] => acetaminophen-glutathione-conjugate [endoplasmic reticulum] | several | - | - | - Closed in the default model.
ACMPGLUTTRsc | acetaminophen-glutathione-conjugate => glutamate + cysteine-conjugate-acetaminophen + glycine | endoplasmic reticulum | - | - | - Closed in the default model.
GLYitr | glycine [endoplasmic reticulum] => glycine [cytosol] | several | - | - | - Closed in the default model.
CYSACMPitr | cysteine-conjugate-acetaminophen [endoplasmic reticulum] => cysteine-conjugate-acetaminophen [cytosol] | several | - | - | - Closed in the default model.
acetylation of cysteine-conjugate-acetaminophen in hepatocytes | acetyl-CoA + cysteine-conjugate-acetaminophen => CoA + H+ + acetaminophen-mercapturate-conjugate/N-acetyl-cysteine-acetaminophen | cytosol | - | - | 11215692 Closed in the default model.
efflux of acetaminophen-mercapturate-conjugate from enterocytes into portal blood | ATP [cytosol] + H2O [cytosol] + acetaminophen-mercapturate-conjugate/N-acetyl-cysteine-acetaminophen [cytosol] => ADP [cytosol] + H+ [cytosol] + Pi [cytosol] + acetaminophen-mercapturate-conjugate/N-acetyl-cysteine-acetaminophen [extracellular] | several | - | ABCC3 | - Closed in the default model.
uptake of acetaminophen-mercapturate-conjugate by the hepatocytes | ATP [cytosol] + H2O [cytosol] + acetaminophen-mercapturate-conjugate/N-acetyl-cysteine-acetaminophen [extracellular] => ADP [cytosol] + H+ [cytosol] + Pi [cytosol] + acetaminophen-mercapturate-conjugate/N-acetyl-cysteine-acetaminophen [cytosol] | several | - | ABCC3 | - Closed in the default model.
efflux of cysteine-conjugate-acetaminophen into hepatic vein | ATP [cytosol] + H2O [cytosol] + cysteine-conjugate-acetaminophen [cytosol] => ADP [cytosol] + H+ [cytosol] + Pi [cytosol] + cysteine-conjugate-acetaminophen [extracellular] | several | - | - | 1026559, 11215692 Closed in the default model.
alternative pathway for formation of AM19 from AM1 in hepatocytes | H+ + NADPH + O2 + AM1 (cyclosporine) => H2O + NADP+ + AM19 (cyclosporine) | endoplasmic reticulum | 1.14.13.-, 1.14.14.1 | CYP3A5 or CYP3A4 | 8595701 Closed in the default model.
AM19CSitr | AM19 (cyclosporine) [endoplasmic reticulum] => AM19 (cyclosporine) [cytosol] | several | - | - | - Closed in the default model.
efflux of AM19-cyclosporine into bile | ATP [cytosol] + H2O [cytosol] + AM19 (cyclosporine) [cytosol] => ADP [cytosol] + H+ [cytosol] + Pi [cytosol] + AM19 (cyclosporine) [extracellular] | several | - | - | 8361996, 8595701, 3276417, 1788988 Closed in the default model.
efflux of AM19-cyclosporine into hepatic vein | AM19 (cyclosporine) [cytosol] => AM19 (cyclosporine) [extracellular] | several | - | - | 8361996, 8595701, 3276417, 1788988 Closed in the default model.
oxidation of AM9 to AM19 (cyclosporine) in hepatocytes | H+ + NADPH + O2 + AM9 (cyclosporine) => H2O + NADP+ + AM19 (cyclosporine) | endoplasmic reticulum | - | - | 8361996, 2568911, 10503812 Closed in the default model.
demethylation of AM1A to AM1A4N in hepatocytes | H+ + SAH + AM1A (cyclosporine) => SAM + AM1A4N (cyclosporine) | cytosol | - | - | 8361996, 2568911, 10503812 Closed in the default model.
efflux of AM1A4N-cyclosporine into bile | ATP [cytosol] + H2O [cytosol] + AM1A4N (cyclosporine) [cytosol] => ADP [cytosol] + H+ [cytosol] + Pi [cytosol] + AM1A4N (cyclosporine) [extracellular] | several | - | - | 1788988, 8361996, 8595701, 3276417 Closed in the default model.
oxidation of AM1c to AM1Ac in hepatocytes (alternative mechanism) | O2 + AM1c (cyclosporine) => H+ + H2O + AM1Ac (cyclosporine) | endoplasmic reticulum | - | - | 8595701, 8361996 Closed in the default model.
formation of AM1A-cyclosporine in hepatocytes | NADPH + O2 + AM1AL (cyclosporine) => H2O + NADP+ + AM1A (cyclosporine) | endoplasmic reticulum | - | - | 8361996, 2568911, 10503812 Closed in the default model.
AM1ACSitr | AM1A (cyclosporine) [endoplasmic reticulum] => AM1A (cyclosporine) [cytosol] | several | - | - | - Closed in the default model.
efflux of AM1A-cyclosporine into bile | ATP [cytosol] + H2O [cytosol] + AM1A (cyclosporine) [cytosol] => ADP [cytosol] + H+ [cytosol] + Pi [cytosol] + AM1A (cyclosporine) [extracellular] | several | - | - | 8361996, 8595701, 3276417, 1788988 Closed in the default model.
efflux of AM1A (cyclosporine) into portal blood | AM1A (cyclosporine) [cytosol] => AM1A (cyclosporine) [extracellular] | several | - | - | 8849485, 1389941, 8361996, 8595701 Closed in the default model.
formation of AM1AL-cyclosporine in hepatocytes | NADP+ + AM1 (cyclosporine) => H+ + NADPH + AM1AL (cyclosporine) | cytosol | - | - | 8361996, 2568911, 10503812 Closed in the default model.
efflux of AM1AL-cyclosporine into bile | ATP [cytosol] + H2O [cytosol] + AM1AL (cyclosporine) [cytosol] => ADP [cytosol] + H+ [cytosol] + Pi [cytosol] + AM1AL (cyclosporine) [extracellular] | several | - | - | 1788988, 8361996, 8595701, 3276417 Closed in the default model.
efflux of AM1AL (cyclosporine) into portal blood | AM1AL (cyclosporine) [cytosol] => AM1AL (cyclosporine) [extracellular] | several | - | - | 8849485, 1389941, 8361996, 8595701 Closed in the default model.
AM1ALCSitr | AM1AL (cyclosporine) [cytosol] => AM1AL (cyclosporine) [endoplasmic reticulum] | several | - | - | - Closed in the default model.
demethylation of AM1c9 to AM1c4N9 in hepatocytes (alternative mechanism) | H+ + SAH + AM1c9 (cyclosporine) => SAM + AM1c4N9 (cyclosporine) | cytosol | - | - | 8595701, 8361996 Closed in the default model.
efflux of AM1c4N9-cyclosporine into bile | ATP [cytosol] + H2O [cytosol] + AM1c4N9 (cyclosporine) [cytosol] => ADP [cytosol] + H+ [cytosol] + Pi [cytosol] + AM1c4N9 (cyclosporine) [extracellular] | several | - | - | 1788988, 8361996, 8595701, 3276417 Closed in the default model.
oxidation of AM1c to AM1c9 in hepatocytes (alternative mechanism) | H+ + NADPH + O2 + AM1c (cyclosporine) => H2O + NADP+ + AM1c9 (cyclosporine) | endoplasmic reticulum | - | - | 8595701, 8361996 Closed in the default model.
AM1C9CSitr | AM1c9 (cyclosporine) [endoplasmic reticulum] => AM1c9 (cyclosporine) [cytosol] | several | - | - | - Closed in the default model.
efflux of AM1c9-cyclosporine into bile | ATP [cytosol] + H2O [cytosol] + AM1c9 (cyclosporine) [cytosol] => ADP [cytosol] + H+ [cytosol] + Pi [cytosol] + AM1c9 (cyclosporine) [extracellular] | several | - | - | 8361996, 8595701, 3276417, 1788988 Closed in the default model.
efflux of AM1c9-cyclosporine into hepatic vein | AM1c9 (cyclosporine) [cytosol] => AM1c9 (cyclosporine) [extracellular] | several | - | - | 8361996, 8595701, 3276417, 1788988 Closed in the default model.
oxidation of cyclosporine to AM1c in hepatocytes | H+ + NADPH + O2 + cyclosporine => H2O + NADP+ + AM1c (cyclosporine) | endoplasmic reticulum | - | - | 8361996, 2568911, 10503812 Closed in the default model.
glucuronidation of AM1c in hepatocytes | UDP-glucuronate + AM1c (cyclosporine) => H+ + UDP + AM1c-glucuronide (cyclosporine) | endoplasmic reticulum | - | - | 8361996 Closed in the default model.
AM1CCSitr | AM1c (cyclosporine) [endoplasmic reticulum] => AM1c (cyclosporine) [cytosol] | several | - | - | - Closed in the default model.
efflux of AM1c-cyclosporine into bile | ATP [cytosol] + H2O [cytosol] + AM1c (cyclosporine) [cytosol] => ADP [cytosol] + H+ [cytosol] + Pi [cytosol] + AM1c (cyclosporine) [extracellular] | several | - | - | 8361996, 8595701, 3276417, 1788988 Closed in the default model.
efflux of AM1c-cyclosporine into hepatic vein | AM1c (cyclosporine) [cytosol] => AM1c (cyclosporine) [extracellular] | several | - | - | 8361996, 8595701, 3276417, 1788988 Closed in the default model.
oxidation of cyclosporine to AM1 in hepatocytes | H+ + NADPH + O2 + cyclosporine => H2O + NADP+ + AM1 (cyclosporine) | endoplasmic reticulum | 1.14.13.-, 1.14.14.1 | CYP3A5 or CYP3A4 | 8361996, 2568911, 10503812 Closed in the default model.
AM1CSAitr | AM1 (cyclosporine) [endoplasmic reticulum] => AM1 (cyclosporine) [cytosol] | several | - | - | - Closed in the default model.
efflux of AM1 (cyclosporine) into portal blood | AM1 (cyclosporine) [cytosol] => AM1 (cyclosporine) [extracellular] | several | - | - | 8849485, 1389941, 8361996, 8595701 Closed in the default model.
efflux of AM1-cyclosporine into bile | ATP [cytosol] + H2O [cytosol] + AM1 (cyclosporine) [cytosol] => ADP [cytosol] + H+ [cytosol] + Pi [cytosol] + AM1 (cyclosporine) [extracellular] | several | - | - | 8361996, 8595701, 3276417, 1788988 Closed in the default model.
demethylation of AM9 to AM4N9 in hepatocytes | H+ + SAH + AM9 (cyclosporine) => SAM + AM4N9 (cyclosporine) | cytosol | - | - | 8361996, 2568911, 10503812 Closed in the default model.
efflux of AM4N9-cyclosporine into hepatic vein | AM4N9 (cyclosporine) [cytosol] => AM4N9 (cyclosporine) [extracellular] | several | - | - | 8361996, 8595701, 3276417, 1788988 Closed in the default model.
efflux of AM4N9-cyclosporine into bile | ATP [cytosol] + H2O [cytosol] + AM4N9 (cyclosporine) [cytosol] => ADP [cytosol] + H+ [cytosol] + Pi [cytosol] + AM4N9 (cyclosporine) [extracellular] | several | - | - | 8361996, 8595701, 3276417, 1788988 Closed in the default model.
oxidation of AM4N to AM4N9 in hepatocytes | H+ + NADPH + O2 + AM4N (cyclosporine) => H2O + NADP+ + AM4N9 (cyclosporine) | endoplasmic reticulum | - | - | 8361996, 2568911, 10503812 Closed in the default model.
AM4N9CSitr | AM4N9 (cyclosporine) [endoplasmic reticulum] => AM4N9 (cyclosporine) [cytosol] | several | - | - | - Closed in the default model.
demethylation of cyclosporine to AM4N in hepatocytes | H+ + SAH + cyclosporine => SAM + AM4N (cyclosporine) | cytosol | - | - | 8361996, 2568911, 10503812 Closed in the default model.
efflux of AM4N-cyclosporine into bile | ATP [cytosol] + H2O [cytosol] + AM4N (cyclosporine) [cytosol] => ADP [cytosol] + H+ [cytosol] + Pi [cytosol] + AM4N (cyclosporine) [extracellular] | several | - | - | 8361996, 8595701, 3276417, 1788988 Closed in the default model.
efflux of AM4N (cyclosporine) into portal blood | AM4N (cyclosporine) [cytosol] => AM4N (cyclosporine) [extracellular] | several | - | - | 8849485, 1389941, 8361996, 8595701 Closed in the default model.
AM4NCSitr | AM4N (cyclosporine) [cytosol] => AM4N (cyclosporine) [endoplasmic reticulum] | several | - | - | - Closed in the default model.
oxidation of cyclosporine to AM9 in hepatocytes | H+ + NADPH + O2 + cyclosporine => H2O + NADP+ + AM9 (cyclosporine) | endoplasmic reticulum | 1.14.13.-, 1.14.14.1 | CYP3A5 or CYP3A4 | 8361996, 2568911, 10503812 Closed in the default model.
AM9CSAitr | AM9 (cyclosporine) [endoplasmic reticulum] => AM9 (cyclosporine) [cytosol] | several | - | - | - Closed in the default model.
efflux of AM9-cyclosporine into bile | ATP [cytosol] + H2O [cytosol] + AM9 (cyclosporine) [cytosol] => ADP [cytosol] + H+ [cytosol] + Pi [cytosol] + AM9 (cyclosporine) [extracellular] | several | - | - | 8361996, 8595701, 3276417, 1788988 Closed in the default model.
efflux of AM9 (cyclosporine) into portal blood | AM9 (cyclosporine) [cytosol] => AM9 (cyclosporine) [extracellular] | several | - | - | 8849485, 1389941, 8361996, 8595701 Closed in the default model.
uptake of atorvastatin by enterocytes by MCT1 | H+ [extracellular] + atorvastatin-acid [extracellular] => H+ [cytosol] + atorvastatin-acid [cytosol] | several | - | SLC16A1 | 10751037, 14695265, 9639576 Closed in the default model.
efflux of atorvastatin acid by P-gp from the enterocytes into lumen | ATP [cytosol] + H2O [cytosol] + atorvastatin-acid [cytosol] => ADP [cytosol] + H+ [cytosol] + Pi [cytosol] + atorvastatin-acid [extracellular] | several | 3.6.3.44 | ABCB1 | 10751037, 15616150 Closed in the default model.
uptake of atorvastatin by enterocytes | HCO3- [cytosol] + atorvastatin-acid [extracellular] => HCO3- [extracellular] + atorvastatin-acid [cytosol] | several | - | SLCO2B1 | - Closed in the default model.
lactonization of atorvastatin in hepatocytes | ATP + atorvastatin-acid => AMP + PPi + atorvastatin-lactone | cytosol | - | - | 11038166, 14531725, 11950779 Closed in the default model.
conversion of lactone to acid form of atorvastatin in hepatocytes | H2O + atorvastatin-lactone => H+ + atorvastatin-acid | cytosol | 3.1.1.2 | PON3 | 11038166, 14531725, 11950779 Closed in the default model.
ATVACIDitr | atorvastatin-acid [cytosol] => atorvastatin-acid [endoplasmic reticulum] | several | - | - | - Closed in the default model.
glucuronidation of atorvastatin to atorvastatin acyl glucuronide (G2) in hepatocytes | UDP-glucuronate + atorvastatin-acid => UDP + atorvastatin-acyl-glucuronide / G2 | endoplasmic reticulum | 2.4.1.17 | UGT2B7 or UGT1A1 or UGT1A8 or UGT1A3 or UGT1A4 | 17470524 Closed in the default model.
spontaneous conversion of glucuronide (G2) to lactone form of atorvastatin | atorvastatin-acyl-glucuronide / G2 => glucuronate + atorvastatin-lactone | endoplasmic reticulum | - | - | 17470524 Closed in the default model.
glucuronidation of atorvastatin lactone to atorvastain lactone ether glucuronide (G3) in hepatocytes | UDP-glucuronate + atorvastatin-lactone => H+ + UDP + atorvastatin-lactone-ether-glucuronide / G3 | endoplasmic reticulum | 2.4.1.17 | UGT2B7 or UGT1A1 or UGT1A8 or UGT1A3 or UGT1A4 | 17470524 Closed in the default model.
spontaneous conversion of atorvastain lactone ether glucuronide (G3) to atorvastatin-lactone in hepatocytes | H2O + atorvastatin-lactone-ether-glucuronide / G3 => glucuronate + atorvastatin-lactone | endoplasmic reticulum | - | - | 17470524 Closed in the default model.
glucuronidation of atorvastatin to atorvastatin ether glucuronide (G1) in hepatocytes | 2 UDP-glucuronate + atorvastatin-acid => 2 H+ + 2 UDP + atorvastatin-ether-glucuronide -G1 | endoplasmic reticulum | 2.4.1.17 | UGT1A9 or UGT1A3 or UGT1A4 | 17470524 Closed in the default model.
spontaneous conversion of atorvastatin ether glucuronide (G1) to atorvastatin-acid | 2 H2O + atorvastatin-ether-glucuronide -G1 => 2 glucuronate + atorvastatin-acid | endoplasmic reticulum | - | - | 17470524 Closed in the default model.
efflux of atorvastatin lactone by P-gp from the enterocytes into lumen | ATP [cytosol] + H2O [cytosol] + atorvastatin-lactone [cytosol] => ADP [cytosol] + H+ [cytosol] + Pi [cytosol] + atorvastatin-lactone [extracellular] | several | 3.6.3.44 | ABCB1 | 15616150 Closed in the default model.
uptake of atorvastatin-lactone into hepatocytes | HCO3- [cytosol] + atorvastatin-lactone [extracellular] => HCO3- [extracellular] + atorvastatin-lactone [cytosol] | several | - | SLCO1B1 or SLCO2B1 | - Closed in the default model.
ATVLACitr | atorvastatin-lactone [cytosol] => atorvastatin-lactone [endoplasmic reticulum] | several | - | - | - Closed in the default model.
passive diffusion of atorvastatin lactone into hepatocytes | atorvastatin-lactone [extracellular] => atorvastatin-lactone [cytosol] | several | - | - | 21710988, 14531725 Closed in the default model.
passive diffusion of atorvastatin into enterocytes | atorvastatin-acid [extracellular] => atorvastatin-acid [cytosol] | several | - | - | 21710988, 14531725 Closed in the default model.
excretion of carboxy-gliclazide into bile | ATP [cytosol] + H2O [cytosol] + carboxy-gliclazide [cytosol] => ADP [cytosol] + H+ [cytosol] + Pi [cytosol] + carboxy-gliclazide [extracellular] | several | - | - | 1794262 Closed in the default model.
oxidation of methyl-hydroxy-gliclazide to carboxy-gliclazide in hepatocytes | O2 + Methyl-hydroxy-gliclazide => H+ + H2O + carboxy-gliclazide | endoplasmic reticulum | - | - | 18204476, 1794262, 17517049, 8825191, 3984386 Closed in the default model.
CRGLZitr | carboxy-gliclazide [endoplasmic reticulum] => carboxy-gliclazide [cytosol] | several | - | - | - Closed in the default model.
excretion of carboxy-gliclazide into hepatic vein | carboxy-gliclazide [cytosol] => carboxy-gliclazide [extracellular] | several | - | - | 8825191 Closed in the default model.
hydroxylation of cerivastatin-M1 to M24 in hepatocytes | H+ + NADPH + O2 + cerivastatin-M1 => H2O + NADP+ + cerivastatin-M24 | endoplasmic reticulum | 1.14.14.1, 1.14.13.- | CYP2C8 or CYP3A4 | 10976657, 12433802, 9172950, 10976657, 20739906, 9804052, 11129127 Closed in the default model.
CRVSM24itr | cerivastatin-M24 [endoplasmic reticulum] => cerivastatin-M24 [cytosol] | several | - | - | - Closed in the default model.

Subsystem: Drug metabolism